One subsystem of iMM904SL (BioSystemsUM/MEWpy), a genome-scale metabolic model of Saccharomyces cerevisiae S288C: 28 reactions.
The model file names no subsystems; reactions are grouped by the subsystem or pathway that their identifiers have in BiGG, VMH, KEGG or MetaCyc, so a group may be only a fragment of its pathway.

reaction | equation | compartment | EC | gene rule | PMID
DGDP nuclear transport | dGDP [cytoplasm] ⇌ dGDP [nucleus] | several | - | - | -
Bicarbonate nuclear transport via diffusion | Bicarbonate [cytoplasm] ⇌ Bicarbonate [nucleus] | several | - | - | -
GDP nuclear transport | GDP [cytoplasm] ⇌ GDP [nucleus] | several | - | - | -
Hydrogen peroxide nuclear transport | Hydrogen peroxide [cytoplasm] ⇌ Hydrogen peroxide [nucleus] | several | - | - | -
Phosphate nuclear transport via proton symport | Phosphate [cytoplasm] + H [cytoplasm] ⇌ H [nucleus] + Phosphate [nucleus] | several | - | - | -
AMP transport via diffusion  cytosol to nucleus | AMP [nucleus] ⇌ AMP [cytoplasm] | several | - | - | -
Coenzyme A transport  nuclear | Coenzyme A [cytoplasm] ⇌ Coenzyme A [nucleus] | several | - | - | -
Carbamoyl phosphate nuclear transport via diffusion | Carbamoyl phosphate [cytoplasm] ⇌ Carbamoyl phosphate [nucleus] | several | - | - | -
NAD transport  nuclear through pores | Nicotinamide adenine dinucleotide [nucleus] ⇌ Nicotinamide adenine dinucleotide [cytoplasm] | several | - | - | -
Inositol hexakisphosphate nuclear transport  diffusion | myo Inositol hexakisphosphate [cytoplasm] ⇌ myo Inositol hexakisphosphate [nucleus] | several | - | - | -
N carbomoyl L aspartate transport  diffusion | N Carbamoyl L aspartate [nucleus] ⇌ N Carbamoyl L aspartate [cytoplasm] | several | - | - | -
Phosphatidyl 1D myo insoitol nuclear transport  yeast specific | phosphatidyl 1D myo inositol yeast specific [cytoplasm] ⇌ phosphatidyl 1D myo inositol yeast specific [nucleus] | several | - | - | -
2 oxoglutarate nuclear transport via proton symport | 2 Oxoglutarate [cytoplasm] + H [cytoplasm] ⇌ 2 Oxoglutarate [nucleus] + H [nucleus] | several | - | - | -
Ammonia nuclear transport | Ammonium [cytoplasm] ⇌ Ammonium [nucleus] | several | - | - | -
Acetyl CoA transport  nuclear | Acetyl CoA [cytoplasm] ⇌ Acetyl CoA [nucleus] | several | - | - | -
H2O transport  nuclear | H2O [nucleus] ⇌ H2O [cytoplasm] | several | - | - | -
Glutamine nuclear transport via proton symport | H [cytoplasm] + L Glutamine [cytoplasm] ⇌ L Glutamine [nucleus] + H [nucleus] | several | - | - | -
Glutamate nuclear transport via proton symport | L Glutamate [cytoplasm] + H [cytoplasm] ⇌ L Glutamate [nucleus] + H [nucleus] | several | - | - | -
DADP nuclear transport | dADP [cytoplasm] ⇌ dADP [nucleus] | several | - | - | -
Phosphatidyl 1D myo 4 inositol nuclear transport  yeast specific | phosphatidyl 1D myo 4 inositol yeast specific [cytoplasm] ⇌ phosphatidyl 1D myo 4 inositol yeast specific [nucleus] | several | - | - | -
1D myo Inositol 1 4 5 trisphosphate nuclear transport via diffusion | 1D myo Inositol 1 4 5 trisphosphate [cytoplasm] ⇌ 1D myo Inositol 1 4 5 trisphosphate [nucleus] | several | - | - | -
DCDP nuclear transport | dCDP [cytoplasm] ⇌ dCDP [nucleus] | several | - | - | -
CDP nuclear transport | CDP [cytoplasm] ⇌ CDP [nucleus] | several | - | - | -
DUMP nuclear transport | dUMP [cytoplasm] ⇌ dUMP [nucleus] | several | - | - | -
CO2 nuclear transport via diffusion | CO2 [nucleus] ⇌ CO2 [cytoplasm] | several | - | - | -
UMP nuclear transport | UMP [cytoplasm] ⇌ UMP [nucleus] | several | - | - | -
Aspartate nuclear transport via proton symport | H [cytoplasm] + L Aspartate [cytoplasm] ⇌ H [nucleus] + L Aspartate [nucleus] | several | - | - | -
L aspartate nuclear transport via diffusion | L Aspartate [nucleus] ⇌ L Aspartate [cytoplasm] | several | - | - | -

Subsystem: Transport, Nuclear